JX_bin_40_pep (JianfengLiu1/Biohydrogen_GEMs_iMeta): Arginine and proline metabolism
Organism: an organism or community that the file does not name
17 reactions and 9 genes.
The model file names no subsystems; reactions are grouped by the subsystem or pathway that their identifiers have in BiGG, VMH, KEGG or MetaCyc, so a group may be only a fragment of its pathway.

- S-Adenosyl-L-methionine + H+ => S-Adenosylmethioninamine + CO2 in the cytosol. Adenosylmethionine decarboxylase (EC 4.1.1.50), encoded by JX_bin_40_GM000982.
- S-Adenosylmethioninamine + Putrescine => 5-Methylthioadenosine + H+ + Spermidine in the cytosol. Spermidine synthase (EC 2.5.1.16), encoded by JX_bin_40_GM000984.
- 5-Methylthioadenosine + H2O => 5-Methylthio-D-ribose + Adenine in the cytosol. Methylthioadenosine nucleosidase (EC 3.2.2.16, 3.2.2.9), no gene assigned.
- 5-Methylthio-D-ribose + ATP => 5-Methylthio-5-deoxy-D-ribose 1-phosphate + ADP + H+ in the cytosol. 5-methylthioribose kinase (EC 2.7.1.100), no gene assigned.
- 5-Methylthio-5-deoxy-D-ribose 1-phosphate <=> 5-Methylthio-5-deoxy-D-ribulose 1-phosphate in the cytosol. 5-methylthioribose-1-phosphate isomerase (EC 5.3.1.23), encoded by JX_bin_40_GM000427.
- 2 ATP + L-Glutamine + H2O + Bicarbonate => 2 ADP + Carbamoyl phosphate + L-Glutamate + 2 H+ + Phosphate in the cytosol. Carbamoyl-phosphate synthase (glutamine-hydrolysing) (EC 6.3.5.5), encoded by JX_bin_40_GM000846.
- Carbamoyl phosphate + Ornithine <=> L-Citrulline + H+ + Phosphate in the cytosol. Ornithine carbamoyltransferase (EC 2.1.3.3), no gene assigned.
- ATP + L-Glutamate => ADP + L-Glutamate 5-phosphate in the cytosol. Glutamate 5-kinase (EC 2.7.2.11), encoded by JX_bin_40_GM000546.
- L-Glutamate 5-phosphate + H+ + NADH => L-Glutamate 5-semialdehyde + NAD+ + Phosphate in the cytosol. Glutamate 5 semialdehyde dehydrogenase (EC 1.2.1.41), no gene assigned.
- L-Glutamate 5-semialdehyde => 1-Pyrroline-5-carboxylate + H2O + H+ in the cytosol. L-glutamate 5-semialdehyde dehydratase (spontaneous), spontaneous (no gene).
- 1-Pyrroline-5-carboxylate + 2 H+ + NADPH => NADP+ + L-Proline in the cytosol. Pyrroline-5-carboxylate reductase (EC 1.5.1.2), encoded by JX_bin_40_GM000341.
- N2-Acetyl-L-ornithine + 2-Oxoglutarate <=> N-Acetyl-L-glutamate 5-semialdehyde + L-Glutamate in the cytosol. Acetylornithine transaminase (EC 2.6.1.11), no gene assigned.
- N-Acetyl-L-glutamate 5-semialdehyde + NADP+ + Phosphate <=> N-Acetyl-L-glutamyl 5-phosphate + H+ + NADPH in the cytosol. N-acetyl-g-glutamyl-phosphate reductase (EC 1.2.1.38), no gene assigned.
- H+ + Ornithine => CO2 + Putrescine in the cytosol. Ornithine Decarboxylase (EC 4.1.1.17), encoded by JX_bin_40_GM000983.
- N(omega)-(L-Arginino)succinate <=> L-Arginine + Fumarate in the cytosol. Argininosuccinate lyase (EC 4.3.2.1), no gene assigned.
- L-Arginine + H+ => Agmatine + CO2 in the cytosol. Arginine decarboxylase (EC 4.1.1.19), encoded by JX_bin_40_GM000898 or JX_bin_40_GM000983.
- Agmatine + H2O => Putrescine + Urea in the cytosol. Agmatinase (EC 3.5.3.11), encoded by JX_bin_40_GM000985.